Model Exported from COBRA Toolbox (hongzhonglu/yeast_GEM_multi_omics_analysis): Histidine metabolism
Organism: Saccharomyces cerevisiae S288C
11 reactions and 8 genes.

1. ATP phosphoribosyltransferase (r_0225)
   ATP + PRPP => 5-phosphoribosyl-ATP + diphosphate  (cytoplasm)
   Genes: HIS1 [YER055C]

2. phosphoribosyl-ATP pyrophosphatase (r_0910)
   5-phosphoribosyl-ATP + H2O => 1-(5-phosphoribosyl)-5'-AMP + diphosphate + H+  (cytoplasm)
   Genes: HIS4 [YCL030C]

3. phosphoribosyl-AMP cyclohydrolase (r_0909)
   1-(5-phosphoribosyl)-5'-AMP + H2O => 1-(5-phospho-D-ribosyl)-5-[(5-phospho-D-ribosylamino)methylideneamino]imidazole-4-carboxamide  (cytoplasm)
   Genes: HIS4 [YCL030C]

4. 1-(5-phosphoribosyl)-5-[(5-phosphoribosylamino)methylideneamino)imidazole-4-carboxamide isomerase (r_0007)
   1-(5-phospho-D-ribosyl)-5-[(5-phospho-D-ribosylamino)methylideneamino]imidazole-4-carboxamide => 5-[(5-phospho-1-deoxy-D-ribulos-1-ylamino)methylideneamino]-1-(5-phospho-D-ribosyl)imidazole-4-carboxamide  (cytoplasm)
   Genes: HIS6 [YIL020C]

5. Imidazole-glycerol-3-phosphate synthase (r_0563)
   5-[(5-phospho-1-deoxy-D-ribulos-1-ylamino)methylideneamino]-1-(5-phospho-D-ribosyl)imidazole-4-carboxamide + L-glutamine => AICAR + D-erythro-1-(imidazol-4-yl)glycerol 3-phosphate + H+ + L-glutamate  (cytoplasm)
   Genes: HIS7 [YBR248C]

6. imidazoleglycerol-phosphate dehydratase (r_0564)
   D-erythro-1-(imidazol-4-yl)glycerol 3-phosphate => 3-(imidazol-4-yl)-2-oxopropyl dihydrogen phosphate + H2O  (cytoplasm)
   Genes: HIS3 [YOR202W]

7. histidinol-phosphate transaminase (r_0538)
   3-(imidazol-4-yl)-2-oxopropyl dihydrogen phosphate + L-glutamate => 2-oxoglutarate + L-histidinol phosphate  (cytoplasm)
   Genes: HIS5 [YIL116W]

8. histidinol-phosphatase (r_0537)
   H2O + L-histidinol phosphate => L-histidinol + phosphate  (cytoplasm)
   Genes: HIS2 [YFR025C]

9. histidinol dehydrogenase (r_0536)
   H2O + L-histidinol + 2 NAD => 3 H+ + L-histidine + 2 NADH  (cytoplasm)
   Genes: HIS4 [YCL030C]

10. raffinose invertase (r_4042)
   H2O + raffinose => D-fructose + melibiose  (cytoplasm)
   Note: model.S(612,2007) curated (PR #222)

11. S-adenosyl-L-methionine:carnosine N-methyltransferase (r_4312)
   S-adenosyl-L-methionine + carnosine <=> H+ + S-adenosyl-L-homocysteine + anserine  (cytoplasm)
   Genes: YNL092W
   Note: added after new annotation (PR #142)

Genes: HIS6, HIS1, HIS4, HIS2, HIS5, HIS7, HIS3, YNL092W